Pathway: Phenylalanine metabolism - Flavobacterium psychrophilum FPG3
KEGG pathway fpo00360
Organism: Flavobacterium psychrophilum FPG3 (Prokaryotes > Bacteria > Bacteroidota > Flavobacterium)
Genes are placed on KEGG's reference pathway by orthology. The organism may not use every step.
Only part of this genome's gene assignments is listed here.
Class: Metabolism > Amino acid metabolism

Reactions
- Phenylpyruvate <=> L-Phenylalanine. L-Phenylalanine + 2-Oxoglutarate <=> Phenylpyruvate + L-Glutamate (R00694, EC 2.6.1.1, 2.6.1.9). Catalysed by aspartate aminotransferase: FPG3_02165, FPG3_09575; histidinol-phosphate aminotransferase: FPG3_10535.
